Gut microbiome atlas model msp_1099c: Lysine degradation
Organism: Bifidobacterium thermacidophilum (metagenomic species pangenome msp_1099c)
5 reactions.
The model file names no subsystems; reactions are grouped by the subsystem or pathway that their identifiers have in BiGG, VMH, KEGG or MetaCyc, so a group may be only a fragment of its pathway.

1. L-Lysine carboxy-lyase (rxn00322), EC 4.1.1.18
   L-Lysine + H+ → CO2 + Cadaverine  (cytosol)

2. Butanoyl-CoA:acetoacetate CoA-transferase (rxn00994), EC 2.8.3.9
   Butyryl-CoA + Acetoacetate ⇌ Butyrate + Acetoacetyl-CoA  (cytosol)

3. glutarate-semialdehyde:NAD+ oxidoreductase (rxn01729), EC 1.2.1.20
   H2O + NAD + 5-Oxopentanoate → NADH + 2 H+ + Glutarate  (cytosol)

4. 5,10-Methylenetetrahydrofolate:glycine hydroxymethyltransferase (rxn02351), EC 2.1.2.1, 4.1.2.-
   Glycine + 4-Trimethylammoniobutanal ⇌ 3-Hydroxy-N6,N6,N6-trimethyl-L-lysine  (cytosol)

5. N6-Acetyl-L-lysine:2-oxoglutarate aminotransferase (rxn02830), EC 2.6.1.39, 2.6.1.65, 2.6.1.-
   2-Oxoglutarate + N6-Acetyl-L-lysine ⇌ L-Glutamate + 2-Oxo-6-acetamidocaproate  (cytosol)